Transport in Bartonella henselae
Subsystem of 38323.36 (emmamglass/Bacterial_Pathogens_GENRE_Database), a genome-scale metabolic model of Bartonella henselae. It holds 36 reactions.
The model file names no subsystems; reactions are grouped by the subsystem or pathway that their identifiers have in BiGG, VMH, KEGG or MetaCyc, so a group may be only a fragment of its pathway.

1. Dipeptide transport (gly-asn)
   gly-L-asn [extracellular] <-> gly-L-asn [cytosol]

2. Mitochondrial thiamine pyrophosphate carrier 1
   TPP [extracellular] <-> TPP [cytosol]

3. Urocanate transport via proton symport
   H+ [extracellular] + Urocanate [extracellular] <-> H+ [cytosol] + Urocanate [cytosol]

4. manganese transport in via proton symport, EC 2.A.55.-.-
   Mn2+ [extracellular] + H+ [extracellular] <-> Mn2+ [cytosol] + H+ [cytosol]

5. electrogenic potassium:proton antiport
   2 H+ [extracellular] + K+ [extracellular] <-> K+ [cytosol] + 2 H+ [cytosol]

6. calcium / sodium antiporter (1:1)
   Na+ [extracellular] + Ca2+ [extracellular] <-> Ca2+ [cytosol] + Na+ [cytosol]

7. ATP-dependent permease AUS1
   Episterol [extracellular] <-> Episterol [cytosol]

8. phosphatidylethanolamine mitochondrial transport, yeast-specific
   Phosphatidylethanolamine [extracellular] <-> Phosphatidylethanolamine [cytosol]

9. magnesium (Mg+2) transport in/out via proton antiport (periplasm)
   Mg [extracellular] + 2 H+ [extracellular] <-> 2 H+ [cytosol] + Mg [cytosol]

10. Transport of dethiobiotin, mitochondrial
   Dethiobiotin [extracellular] <-> Dethiobiotin [cytosol]

11. Sulfite Reductase (menaquinone)
   Sulfite [extracellular] + 3 mql7 [extracellular] + H+ [extracellular] <-> 3 Menaquinone 7 [cytosol] + 3 H2O [cytosol] + H+ [cytosol] + H2S [cytosol]

12. Co(III) Reductase: S. oneidensis
   2 Co3+ [extracellular] + mql7 [extracellular] <-> 2 H+ [cytosol] + 2 Co2+ [cytosol] + Menaquinone 7 [cytosol]

13. cobalt (Co+2) transport out via proton antiport (periplasm)
   H+ [extracellular] + Co2+ [extracellular] <-> H+ [cytosol] + Co2+ [cytosol]

14. homocystine:proton symport
   H+ [extracellular] + Homocystine [extracellular] <-> H+ [cytosol] + Homocystine [cytosol]

15. Squalene-2,3-epoxide endoplamic reticular transport
   Squalene 2,3-oxide [extracellular] <-> Squalene 2,3-oxide [cytosol]

16. fatty acid peroxisomal transport
   hexacosanoate [extracellular] <-> hexacosanoate [cytosol]

17. Cotransport of L-histidine and H+
   2 H+ [extracellular] + 2 L-Histidine [extracellular] <-> 2 H+ [cytosol] + 2 L-Histidine [cytosol]

18. Trans-Rxnbwi-115637.Ce.Maizeexp.Ile_Ile
   H+ [extracellular] + L-Isoleucine [extracellular] <-> H+ [cytosol] + L-Isoleucine [cytosol]

19. Cotransport of L-cysteine and H+
   2 H+ [extracellular] + 2 L-Cysteine [extracellular] <-> 2 H+ [cytosol] + 2 L-Cysteine [cytosol]

20. Trans-Rxnbwi-115637.Ce.Maizeexp.Val_Val
   H+ [extracellular] + L-Valine [extracellular] <-> H+ [cytosol] + L-Valine [cytosol]

21. Chloride/Proton Antiport
   2 Cl- [extracellular] + H+ [extracellular] <-> H+ [cytosol] + 2 Cl- [cytosol]

22. -
   L-Glutamate [extracellular] + L-Proline [extracellular] <-> L-Glutamate [cytosol] + L-Proline [cytosol]

23. Cotransport of L-phenylalanine and H+
   2 L-Phenylalanine [extracellular] + 2 H+ [extracellular] <-> 2 L-Phenylalanine [cytosol] + 2 H+ [cytosol]

24. Cotransport of L-serine and H+
   2 L-Serine [extracellular] + 2 H+ [extracellular] <-> 2 L-Serine [cytosol] + 2 H+ [cytosol]

25. L-asparate transport via proton symport (3 H)
   L-Aspartate [extracellular] + 3 H+ [extracellular] <-> L-Aspartate [cytosol] + 3 H+ [cytosol]

26. Cotransport of L-leucine and H+
   2 H+ [extracellular] + 2 L-Leucine [extracellular] <-> 2 H+ [cytosol] + 2 L-Leucine [cytosol]

27. D-Glucose Transport Via Pep:Pyr Pts
   D-Glucose [extracellular] + Phosphoenolpyruvate [cytosol] -> Pyruvate [cytosol] + D-glucose-6-phosphate [cytosol]

28. Cotransport of L-glycine and H+
   2 Glycine [extracellular] + 2 H+ [extracellular] <-> 2 Glycine [cytosol] + 2 H+ [cytosol]

29. L-tyrosine transport via diffusion (extracellular to periplasm)
   L-Tyrosine [extracellular] <-> L-Tyrosine [cytosol]

30. Cotransport of L-alanine and H+
   2 L-Alanine [extracellular] + 2 H+ [extracellular] <-> 2 L-Alanine [cytosol] + 2 H+ [cytosol]

31. sodium independent glutamine/arginine exchange
   L-Arginine [extracellular] + L-Glutamine [extracellular] <-> L-Arginine [cytosol] + L-Glutamine [cytosol]

32. Trans-Rxnbwi-115637.Ce.Maizeexp.Trp_Trp, EC 2.A.3.1.-
   L-Tryptophan [extracellular] + H+ [extracellular] <-> L-Tryptophan [cytosol] + H+ [cytosol]

33. Trans-Rxnbwi-115637.Ce.Maizeexp.Thr_Thr
   H+ [extracellular] + L-Threonine [extracellular] <-> H+ [cytosol] + L-Threonine [cytosol]

34. Trans-Rxnbwi-115637.Ce.Maizeexp.Asn_Asn
   H+ [extracellular] + L-Asparagine [extracellular] <-> H+ [cytosol] + L-Asparagine [cytosol]

35. L-Lysine Transport Out Via Proton Antiport Reversible
   L-Lysine [extracellular] + H+ [extracellular] <-> L-Lysine [cytosol] + H+ [cytosol]

36. Cotransport of L-methionine and H+
   2 L-Methionine [extracellular] + 2 H+ [extracellular] <-> 2 L-Methionine [cytosol] + 2 H+ [cytosol]